152 (SBRG/bigg_models): Murein Biosynthesis
Organism: an organism or community that the file does not name
15 reactions and 10 genes.

1. Murein polymerizing transglycosylase
   2 Undecaprenyl-diphospho-N-acetylmuramoyl-(N-acetylglucosamine)-L-ala-D-glu-meso-2,6-diaminopimeloyl-D-ala-D-ala [cytosol] -> 2 Undecaprenyl diphosphate [cytosol] + 2 H+ [cytosol] + two linked disacharide pentapeptide murein units (uncrosslinked, middle of chain) [periplasm]
   Genes: (EKO11_0349 and EKO11_2764) or (EKO11_3767 and EKO11_2764) or (EKO11_2764 and EKO11_1214)

2. Murein crosslinking transpeptidase 1A:(A2pm->D-ala) (periplasm)
   two linked disacharide pentapeptide murein units (uncrosslinked, middle of chain) -> two disacharide linked murein units, pentapeptide crosslinked tetrapeptide (A2pm->D-ala) (middle of chain) + D-Alanine  (periplasm)
   Genes: EKO11_3830 or EKO11_3231 or EKO11_3767 or EKO11_0349

3. Murein D,D-carboxypeptidase (murein5px4p) (periplasm), EC 3.4.16.4
   H2O + two disacharide linked murein units, pentapeptide crosslinked tetrapeptide (A2pm->D-ala) (middle of chain) -> two disacharide linked murein units, tetrapeptide corsslinked tetrapeptide (A2pm->D-ala) (middle of chain) + D-Alanine  (periplasm)
   Genes: EKO11_3234 or EKO11_0536 or EKO11_3046 or EKO11_1784

4. Murein L,D-carboxypeptidase (murein5px4p) (periplasm), EC 3.4.17.13
   two disacharide linked murein units, pentapeptide crosslinked tetrapeptide (A2pm->D-ala) (middle of chain) + H2O -> two disacharide linked murein units, tripeptide crosslinked tetrapeptide (A2pm->D-ala) (middle of chain) + D-Alanyl-D-alanine  (periplasm)

5. Murein crosslinking transpeptidase 1B:(A2pm->A2pm) (periplasm)
   two linked disacharide pentapeptide murein units (uncrosslinked, middle of chain) -> D-Alanyl-D-alanine + two disacharide linked murein units, pentapeptide corsslinked tripeptide (A2pm->A2pm) (middle of chain)  (periplasm)
   Genes: EKO11_3767 or EKO11_0349

6. Murein L,D-carboxypeptidase (murein5px3p) (periplasm), EC 3.4.17.13
   H2O + two disacharide linked murein units, pentapeptide corsslinked tripeptide (A2pm->A2pm) (middle of chain) -> D-Alanyl-D-alanine + two disacharide linked murein units, tripeptide crosslinked tripeptide (A2pm->A2pm) (middle of chain)  (periplasm)

7. Murein D,D-carboxypeptidase (murein5p5p) (periplasm), EC 3.4.16.4
   two linked disacharide pentapeptide murein units (uncrosslinked, middle of chain) + H2O -> two linked disacharide pentapeptide and tetrapeptide murein units (uncrosslinked, middle of chain) + D-Alanine  (periplasm)
   Genes: EKO11_3234 or EKO11_0536 or EKO11_3046 or EKO11_1784

8. Murein D,D-carboxypeptidase (murein5p4p) (periplasm), EC 3.4.16.4
   two linked disacharide pentapeptide and tetrapeptide murein units (uncrosslinked, middle of chain) + H2O -> two linked disacharide tetrapeptide murein units (uncrosslinked, middle of chain) + D-Alanine  (periplasm)
   Genes: EKO11_3234 or EKO11_0536 or EKO11_3046 or EKO11_1784

9. Murein L,D-carboxypeptidase (murein4p4p) (periplasm), EC 3.4.17.13
   H2O + two linked disacharide tetrapeptide murein units (uncrosslinked, middle of chain) -> D-Alanine + two linked disacharide tetrapeptide and tripeptide murein units (uncrosslinked, middle of chain)  (periplasm)

10. Murein L,D-carboxypeptidase (murein4p3p) (periplasm), EC 3.4.17.13
   two linked disacharide tetrapeptide and tripeptide murein units (uncrosslinked, middle of chain) + H2O -> D-Alanine + two linked disacharide tripeptide murein units (uncrosslinked, middle of chain)  (periplasm)

11. Murein L,D-carboxypeptidase (murein5p5p) (periplasm), EC 3.4.17.13
   H2O + two linked disacharide pentapeptide murein units (uncrosslinked, middle of chain) -> D-Alanyl-D-alanine + two linked disacharide pentapeptide and tripeptide murein units (uncrosslinked, middle of chain)  (periplasm)

12. Murein D,D-carboxypeptidase (murein5p3p) (periplasm), EC 3.4.16.4
   H2O + two linked disacharide pentapeptide and tripeptide murein units (uncrosslinked, middle of chain) -> two linked disacharide tetrapeptide and tripeptide murein units (uncrosslinked, middle of chain) + D-Alanine  (periplasm)
   Genes: EKO11_3234 or EKO11_0536 or EKO11_3046 or EKO11_1784

13. Murein polymerizing transglycosylase 2 (three linked units)
   two linked disacharide pentapeptide murein units (uncrosslinked, middle of chain) [periplasm] + Undecaprenyl-diphospho-N-acetylmuramoyl-(N-acetylglucosamine)-L-ala-D-glu-meso-2,6-diaminopimeloyl-D-ala-D-ala [cytosol] -> Undecaprenyl diphosphate [cytosol] + H+ [cytosol] + three linked disacharide pentapeptide murein units (uncrosslinked, middle of chain) [periplasm]
   Genes: (EKO11_0349 and EKO11_2764) or (EKO11_3767 and EKO11_2764) or (EKO11_2764 and EKO11_1214)

14. Murein crosslinking transpeptidase 1A:(A2pm->D-ala) (periplasm)
   three linked disacharide pentapeptide murein units (uncrosslinked, middle of chain) -> 2 D-Alanine + three disacharide linked murein units (pentapeptide crosslinked tetrapeptide (A2pm->D-ala) tetrapeptide corsslinked tetrapeptide (A2pm->D-ala)) (middle of chain)  (periplasm)
   Genes: EKO11_3830 or EKO11_3231 or EKO11_0349 or EKO11_3767

15. Murein D,D-carboxypeptidase (murein5px4px4p) (periplasm), EC 3.4.16.4
   three disacharide linked murein units (pentapeptide crosslinked tetrapeptide (A2pm->D-ala) tetrapeptide corsslinked tetrapeptide (A2pm->D-ala)) (middle of chain) + H2O -> D-Alanine + three disacharide linked murein units (tetrapeptide crosslinked tetrapeptide (A2pm->D-ala) & tetrapeptide corsslinked tetrapeptide (A2pm->D-ala)) (middle of chain)  (periplasm)
   Genes: EKO11_3234 or EKO11_0536 or EKO11_3046 or EKO11_1784